EMBL GEMs Lactobacillus ruminis ATCC 27782: Transport, extracellular
Organism: Lactobacillus ruminis ATCC 27782
33 reactions and 15 genes.
The model file names no subsystems; reactions are grouped by the subsystem or pathway that their identifiers have in BiGG, VMH, KEGG or MetaCyc, so a group may be only a fragment of its pathway.

reaction | equation | compartment | EC | gene rule | PMID
4 aminobutyrate reversible transport in via proton symport | 4-Aminobutanoate [extracellular space] + H+ [extracellular space] <-> 4-Aminobutanoate [cytosol] + H+ [cytosol] | several | - | - | -
Acetaldehyde reversible transport | Acetaldehyde [extracellular space] <-> Acetaldehyde [cytosol] | several | - | none (spontaneous) | -
D arabinose reversible transport | D Arabinose [extracellular space] <-> D Arabinose [cytosol] | several | - | - | -
L arganine reversible transport via proton symport | L-Arginine [extracellular space] + H+ [extracellular space] -> L-Arginine [cytosol] + H+ [cytosol] | several | - | LRC_RS00930 [WP_014072789_1] | -
Benzoate transport (diffusion) | Benzoate [extracellular space] <-> Benzoate [cytosol] | several | - | none (spontaneous) | -
Choline transport via proton symport | Choline [extracellular space] + H+ [extracellular space] <-> Choline [cytosol] + H+ [cytosol] | several | - | - | -
CO2 transporter via diffusion | CO2 [extracellular space] <-> CO2 [cytosol] | several | - | none (spontaneous) | -
Cytidine transport in via sodium symport | Cytidine [extracellular space] + Sodium [extracellular space] -> Cytidine [cytosol] + Sodium [cytosol] | several | - | LRC_RS00185 [WP_014072657_1] | -
Deoxyribose transport via ABC system | ATP [cytosol] + H2O [cytosol] + Deoxyribose [extracellular space] -> ADP [cytosol] + H+ [cytosol] + Phosphate [cytosol] + Deoxyribose [cytosol] | several | - | - | -
Ethanolamine transport via diffusion  extracellular | Ethanolamine [extracellular space] <-> Ethanolamine [cytosol] | several | - | - | -
Glyceraldehyde facilitated diffusion | D-Glyceraldehyde [extracellular space] <-> D-Glyceraldehyde [cytosol] | several | - | LRC_RS09180 [WP_014074149_1] | -
Glycolate transport via proton symport, reversible | Glycolate [extracellular space] + H+ [extracellular space] <-> Glycolate [cytosol] + H+ [cytosol] | several | - | - | -
Glycerol transport via channel | Glycerol [cytosol] <-> Glycerol [extracellular space] | several | - | LRC_RS07785 [WP_014073885_1] or LRC_RS09180 [WP_014074149_1] | -
Glycine reversible transport via proton symport | Glycine [extracellular space] + H+ [extracellular space] <-> Glycine [cytosol] + H+ [cytosol] | several | - | LRC_RS07475 [WP_014073848_1] | -
Guanine reversible transport via proton symport | Guanine [extracellular space] + H+ [extracellular space] -> Guanine [cytosol] + H+ [cytosol] | several | - | LRC_RS00155 [WP_014072651_1] | -
H2O transport via diffusion | H2O [extracellular space] <-> H2O [cytosol] | several | - | none (spontaneous) | -
H2St | Hydrogen sulfide [extracellular space] <-> Hydrogen sulfide [cytosol] | several | - | none (spontaneous) | -
Hypoxanthine reversible transport via proton symport | H+ [extracellular space] + Hypoxanthine [extracellular space] -> H+ [cytosol] + Hypoxanthine [cytosol] | several | - | LRC_RS00155 [WP_014072651_1] | -
Potassium reversible transport  via proton symport | H+ [extracellular space] + Potassium [extracellular space] -> H+ [cytosol] + Potassium [cytosol] | several | - | LRC_RS05560 [WP_014073524_1] or (LRC_RS01110 [WP_014072818_1] and LRC_RS05560 [WP_014073524_1]) or (LRC_RS05560 [WP_014073524_1] and WP_014073596.1) | -
L lysine reversible transport via proton symport | H+ [extracellular space] + L-Lysine [extracellular space] -> H+ [cytosol] + L-Lysine [cytosol] | several | - | LRC_RS01295 [WP_014072847_1] | -
Melibiose transport in via symport | H+ [extracellular space] + Melibiose [extracellular space] -> H+ [cytosol] + Melibiose [cytosol] | several | - | LRC_RS09365 [WP_014074189_1] | -
Sodium proton antiporter  HNA is 11 | Sodium [cytosol] + H+ [extracellular space] -> H+ [cytosol] + Sodium [extracellular space] | several | - | LRC_RS09385 [WP_014074193_1] | -
Nicotinamide acid uptake | Nicotinamide [extracellular space] -> Nicotinamide [cytosol] | several | - | - | -
Ammonia reversible transport | Ammonium [extracellular space] <-> Ammonium [cytosol] | several | - | WP_080876866.1 (can also be spontaneous) | -
NMN permease | NMN [extracellular space] -> NMN [cytosol] | several | - | - | -
O2 transport  diffusion | O2 [extracellular space] <-> O2 [cytosol] | several | - | none (spontaneous) | -
Pantothenate reversible transport via proton symport | H+ [extracellular space] + (R)-Pantothenate [extracellular space] <-> H+ [cytosol] + (R)-Pantothenate [cytosol] | several | - | - | -
Spermidine transport out via proton antiport | Spermidine [cytosol] + H+ [extracellular space] -> H+ [cytosol] + Spermidine [extracellular space] | several | - | LRC_RS01230 [WP_041819788_1] | -
Thymidine transport in via sodium symport | Sodium [extracellular space] + Thymidine [extracellular space] -> Sodium [cytosol] + Thymidine [cytosol] | several | - | LRC_RS00185 [WP_014072657_1] | -
Thiamine transport in via proton symport | H+ [extracellular space] + Thiamin [extracellular space] -> H+ [cytosol] + Thiamin [cytosol] | several | - | - | -
Urea transport via facilitate diffusion | Urea [extracellular space] <-> Urea [cytosol] | several | - | LRC_RS09180 [WP_014074149_1] | -
Uridine transport in via sodium symport | Sodium [extracellular space] + Uridine [extracellular space] -> Sodium [cytosol] + Uridine [cytosol] | several | - | LRC_RS00185 [WP_014072657_1] | -
Xanthine reversible transport | Xanthine [extracellular space] <-> Xanthine [cytosol] | several | - | LRC_RS02690 [WP_014073043_1] | -